Sphingolipid metabolism in Gardnerella vaginalis
Subsystem of 2702.149 (emmamglass/bacterialvaginosis_interactions), a genome-scale metabolic model of Gardnerella vaginalis. It holds 6 reactions and 6 genes.
The model file names no subsystems; reactions are grouped by the subsystem or pathway that their identifiers have in BiGG, VMH, KEGG or MetaCyc, so a group may be only a fragment of its pathway.
Gene identifiers with a prefix, such as vir:X953_15095, appear to be sequence matches in KEGG and can belong to other species.

1. Sulfatide sulfohydrolase (rxn06798_c), EC 3.1.6.1, 3.1.6.8
   Sulfatide + H2O ⇌ Sulfate + Cerebroside + H+  (cytosol)
   Genes: vir:X953_15095

2. Acylneuraminyl hydrolase (rxn15443_c), EC 3.2.1.18
   5-acetamido-3,5-dideoxy-D-glycero-beta-D-galacto-non-2-ulopyranosonate + Cerebroside ⇌ GM4 + H2O  (cytosol)
   Genes: erm:EYR00_12930 or gvh:HMPREF9231_0063

3. R06099 (rxn15402_c), EC 3.2.1.23
   LacCer + H2O ⇌ alpha-D-Galactose + Glucocerebroside  (cytosol)
   Genes: lrs:PX52LOC_03356 or alus:STSP2_02529 or gvh:HMPREF9231_1385

4. 3-oxosphinganine synthetase (rxn27106_c), EC 2.3.1.50
   L-Serine + H+ + Palmitoyl-CoA ⇌ 3-Dehydrosphinganine + CoA + CO2  (cytosol)

5. Sphinganine:NADP+ 3-oxidoreductase (rxn02134_c), EC 1.1.1.102
   Sphinganine + NADP ⇌ NADPH + H+ + 3-Dehydrosphinganine  (cytosol)

6. ATP:sphinganine 1-phosphotransferase (rxn02133_c), EC 2.7.1.91
   Sphinganine + ATP ⇌ ADP + H+ + Sphinganine 1-phosphate  (cytosol)

Genes: vir:X953_15095, lrs:PX52LOC_03356, alus:STSP2_02529, gvh:HMPREF9231_1385, erm:EYR00_12930, gvh:HMPREF9231_0063